inosine-5'-phosphate biosynthesis I in an organism or community that the file does not name
Subsystem of B_longum_NCC2705 (cumbof/muODE), a genome-scale metabolic model of an organism or community that the file does not name. It holds 9 reactions and 5 genes.

reaction | equation | compartment | EC | gene rule | PMID
rxn00800_c0: N6-(1,2-dicarboxyethyl)AMP AMP-lyase (fumarate-forming) | Adenylosuccinate <-> AMP + Fumarate | cytosol | 4.3.2.2 | NC_004307_2_1818 | -
rxn03136_c0: 1-(5'-Phosphoribosyl)-5-amino-4-(N-succinocarboxamide)-imidazole AMP-lyase | SAICAR <-> H+ + Fumarate + AICAR | cytosol | 4.3.2.2 | NC_004307_2_1818 | -
rxn03137_c0: 10-Formyltetrahydrofolate:5'-phosphoribosyl-5-amino-4-imidazolecarboxamide formyltransferase | 10-Formyltetrahydrofolate + AICAR <-> Tetrahydrofolate + FAICAR | cytosol | 2.1.2.3 | NC_004307_2_420 | -
rxn00832_c0: IMP 1,2-hydrolase (decyclizing) | H2O + IMP <-> FAICAR | cytosol | 3.5.4.10 | NC_004307_2_420 | -
rxn05114_c0: 5-amino-1-(5-phospho-D-ribosyl)imidazole:carbon-dioxide ligase (ADP-forming) | ATP + H2CO3 + AIR -> H+ + ADP + Phosphate + 5-phosphoribosyl-5-carboxyaminoimidazole | cytosol | 6.3.4.18 | NC_004307_2_826 | -
rxn05115_c0: 5-carboxyamino-1-(5-phospho-D-ribosyl)imidazole carboxymutase | 5-phosphoribosyl-5-carboxyaminoimidazole <-> 5'-Phosphoribosyl-4-carboxy-5-aminoimidazole | cytosol | 5.4.99.18 | NC_004307_2_827 | -
rxn03147_c0: 1-(5-Phosphoribosyl)-5-amino-4-carboxyimidazole:L-aspartate ligase (ADP-forming) | ATP + L-Aspartate + 5'-Phosphoribosyl-4-carboxy-5-aminoimidazole -> H+ + ADP + Phosphate + SAICAR | cytosol | 6.3.2.6 | NC_004307_2_802 | -
rxn05229_c0: NCAIR synthetase and NCAIR mutase | ATP + H2CO3 + AIR -> H+ + ADP + Phosphate + 5'-Phosphoribosyl-4-carboxy-5-aminoimidazole | cytosol | 6.3.4.18 | NC_004307_2_826 | -
rxn10053_c0: phosphoribosylaminoimidazole carboxylase (ATP-dependent) | CO2 + H2O + ATP + AIR -> 2 H+ + ADP + Phosphate + 5'-Phosphoribosyl-4-carboxy-5-aminoimidazole | cytosol | 6.3.4.18 | NC_004307_2_826 | -

Genes: NC_004307_2_1818, NC_004307_2_420, NC_004307_2_802, NC_004307_2_826, NC_004307_2_827